One subsystem of filtered-Reactions.tbl (DriesClose/Validation-PaRMMoSaHN), a genome-scale metabolic model of an organism or community that the file does not name: 8 reactions and 7 genes.

1. Acetoin:NAD+ oxidoreductase, EC 1.1.1.304
   NAD + ACTN <-> H+ + NADH + DTYL  (cytosol)
   Genes: EABAIN_05235

2. pyruvate:pyruvate acetaldehydetransferase (decarboxylating), EC 2.2.1.6, 4.1.3.18
   H+ + 2 Pyruvate -> CO2 + ALCTT  (cytosol)
   Genes: (EABAIN_06315 or EABAIN_06475 or EABAIN_11345) and EABAIN_06480

3. 2-Acetolactate pyruvate-lyase (carboxylating), EC 2.2.1.6, 4.1.3.18
   ALCTT + TPP <-> Pyruvate + 2-Hydroxyethyl-ThPP  (cytosol)
   Genes: (EABAIN_06315 or EABAIN_06475 or EABAIN_11345) and EABAIN_06480

4. pyruvate:thiamin diphosphate acetaldehydetransferase (decarboxylating), EC 2.2.1.6, 4.1.3.18
   H+ + Pyruvate + TPP -> CO2 + 2-Hydroxyethyl-ThPP  (cytosol)
   Genes: EABAIN_00235 and (EABAIN_00240 or EABAIN_06480) and (EABAIN_06315 or EABAIN_06475 or EABAIN_11345)

5. (S)-2-Aceto-2-hydroxybutanoate pyruvate-lyase (carboxylating), EC 2.2.1.6, 4.1.3.18
   2-Hydroxyethyl-ThPP + 2-Oxobutyrate <-> TPP + 2-Aceto-2-hydroxybutanoate  (cytosol)
   Genes: (EABAIN_06315 or EABAIN_06475 or EABAIN_11345) and EABAIN_06480

6. (S)-2-Acetolactate pyruvate-lyase (carboxylating), EC 2.2.1.6, 4.1.3.18
   TPP + (2S)-2-hydroxy-2-methyl-3-oxobutanoate <-> Pyruvate + 2-Hydroxyethyl-ThPP  (cytosol)
   Genes: (EABAIN_06315 or EABAIN_06475 or EABAIN_11345) and EABAIN_06480

7. pyruvate:2-oxobutanoate acetaldehydetransferase (decarboxylating), EC 2.2.1.6, 4.1.3.18
   H+ + Pyruvate + 2-Oxobutyrate -> CO2 + 2-Aceto-2-hydroxybutanoate  (cytosol)
   Genes: (EABAIN_06315 or EABAIN_06475 or EABAIN_11345) and EABAIN_06480

8. pyruvate:pyruvate acetaldehydetransferase (decarboxylating), EC 2.2.1.6, 4.1.3.18
   H+ + 2 Pyruvate -> CO2 + (2S)-2-hydroxy-2-methyl-3-oxobutanoate  (cytosol)
   Genes: (EABAIN_06315 or EABAIN_06475 or EABAIN_11345) and EABAIN_06480

Subsystem: pyruvate fermentation to (S)-acetoin